One subsystem of AGORA2 Enterococcus faecalis HEF39, a genome-scale metabolic model of Enterococcus faecalis HEF39, version 2.01: 4 reactions and 6 genes.

- Citrate => Acetate + Oxaloacetate in the cytosol. Citrate Lyase (EC 4.1.3.6), encoded by SC5_RS03645 or SC5_RS03640 or SC5_RS03650. Rhea 10763; KEGG R00362; MetaNetX MNXR96731.
- L-malate + Nicotinamide adenine dinucleotide <=> proton + Nicotinamide adenine dinucleotide - reduced + Oxaloacetate in the cytosol. Malate Dehydrogenase (EC 1.1.1.299, 1.1.1.37), encoded by 1157368.3.273_38.peg or 1157368.3.603_38.peg. Rhea 21435; KEGG R00342; MetaNetX MNXR101439.
- Fumarate + Ubiquinol-8 => Ubiquinone-8 + Succinate in the cytosol. fumarate reductase (EC 1.3.99.1), no gene assigned.
- Flavin adenine dinucleotide oxidized + Succinate <=> Flavin adenine dinucleotide reduced + Fumarate in the cytosol. succinate dehydrogenase (EC 1.3.5.2), encoded by SC5_RS14455. MetaNetX MNXR82874.

Genes: SC5_RS03645, SC5_RS03640, SC5_RS03650, 1157368.3.273_38.peg, 1157368.3.603_38.peg, SC5_RS14455

Subsystem: Citric acid cycle